Phenylalanine metabolism in Corynebacterium striatum
Subsystem of 43770.575 (emmamglass/PATHGENN), a genome-scale metabolic model of Corynebacterium striatum. It holds 18 reactions and 36 genes.
The model file names no subsystems; reactions are grouped by the subsystem or pathway that their identifiers have in BiGG, VMH, KEGG or MetaCyc, so a group may be only a fragment of its pathway.
The model names genes by KEGG entries, such as cstr:CBE89_02000. These are probably homologs, not this organism's own genes.

- 2-Phenylacetamide + H2O + H+ <-> PACT + NH3 in the cytosol. 2-phenylacetamide amidohydrolase (EC 3.5.1.4), encoded by cstr:CBE89_02000 or vei:Veis_0353 or mvq:MYVA_1393 or lagg:B0E33_10030.
- ATP + CoA + PACT -> PPi + AMP + 2 H+ + Phenylacetyl-CoA in the cytosol. Phenylacetate-Coa Ligase (EC 6.2.1.30), encoded by dba:Dbac_1405 or dalk:DSCA_28400 or dwd:DSCW_47150 or cstr:CBE89_01650 or dov:DSCO28_35770.
- Phenylacetyl-CoA + NADPH + O2 + H+ -> 2-(1,2-Epoxy-1,2-dihydrophenyl)acetyl-CoA + H2O + NADP in the cytosol. Phenylacetyl-Coa:Oxygen Oxidoreductase (1,2-Epoxidizing) (EC 1.14.13.149), encoded by csp:WM42_1539 or cstr:CBE89_01635 or psyh:D0S48_01780 or csp:WM42_1542 or cstr:CBE89_01625 or csp:WM42_1540 or nob:CW736_00965.
- H2O + 2 Chinone + Phenylacetyl-CoA <-> Phenylglyoxylyl-CoA + 2 Quinol in the cytosol. phenylacetyl-CoA:quinone oxidoreductase (EC 1.17.5.1), encoded by azi:AzCIB_2846.
- H2O + Phenylglyoxylyl-CoA -> Benzoylformate + CoA + H+ in the cytosol. phenylglyoxylyl-CoA hydrolase (EC 3.1.2.25), encoded by azi:AzCIB_2846.
- H2O + Phenylacetyl-CoA -> 2-phenylacetate + CoA + H+ in the cytosol. R09840 (EC 3.1.2.-), encoded by cstr:CBE89_01640.
- Hippurate + H2O <-> Glycine + Benzoate in the cytosol. N-Benzoylglycine amidohydrolase (EC 3.5.1.32), encoded by lim:L103DPR2_01021 or rhv:BA939_24915 or ppw:PputW619_2549 or plul:FOB45_25660.
- L-Glutamate + Phenylpyruvate <-> 2-Oxoglutarate + L-Phenylalanine in the cytosol. Phenylalanine Transaminase (EC 2.6.1.1, 2.6.1.5, 2.6.1.57), encoded by cstr:CBE89_05300 or csp:WM42_0720 or cstr:CBE89_00260 or cku:UL82_00420.
- Caffeoyl-CoA + S-Adenosyl-L-methionine <-> Feruloyl-CoA + S-Adenosyl-homocysteine + H+ in the cytosol. Caffeoyl-CoA O-methyltransferase (EC 2.1.1.104), encoded by kit:CFP65_2063 or bsd:BLASA_0463.
- Dihydro-3-coumaric acid + NADH + O2 + H+ -> 2,3-Dihydroxyphenylpropanoate + H2O + NAD in the cytosol. 3-(3-Hydroxyphenyl)Propanoate,Nadh:Oxygen Oxidoreductase (2-Hydroxylating) (EC 1.14.13.127), encoded by cii:CIMIT_11785.
- 3-Coumaric acid + NADH + O2 + H+ -> 2,3-dihydroxicinnamic acid + H2O + NAD in the cytosol. (2E)-3-(3-Hydroxyphenyl)Prop-2-Enoate,Nadh:Oxygen Oxidoreductase (2-Hydroxylating) (EC 1.14.13.127), encoded by cii:CIMIT_11785.
- (3S)-3-Hydroxyadipyl-CoA + NAD <-> 3-Oxoadipyl-CoA + NADH + H+ in the cytosol. 3-Hydroxyadipyl-Coa Dehydrogenase (EC 1.1.1.157, 1.1.1.35), encoded by csp:WM42_1535.
- Acetyl-CoA + Succinyl-CoA <-> 3-Oxoadipyl-CoA + CoA in the cytosol. Succinyl-CoA:acetyl-CoA C-acyltransferase (EC 2.3.1.-, 2.3.1.16, 2.3.1.174), encoded by cgj:AR0_03320.
- (3S)-3-Hydroxyadipyl-CoA <-> 5-Carboxy-2-pentenoyl-CoA + H2O in the cytosol. 2,3-Dehydroadipyl-Coa Hydratase (EC 4.2.1.17), encoded by cstr:CBE89_09225 or dex:HWD60_13890 or cstr:CBE89_02655.
- CoA + (5Z)-7-carboxy-3-oxohept-5-enoyl-CoA <-> Acetyl-CoA + 5-Carboxy-2-pentenoyl-CoA in the cytosol. 3-oxo-5,6-dehydrosuberyl-CoA thiolase (EC 2.3.1.16), encoded by csp:WM42_1538.
- 2-Oxepin-2(3H)-ylideneacetyl-CoA + H2O <-> (5Z)-3,8-dioxooct-5-enoyl-CoA in the cytosol. 2-oxepin-2(3H)-ylideneacetyl-CoA hydrolyase (EC 3.3.2.12, 3.7.1.16), encoded by csp:WM42_1532.
- (5Z)-3,8-dioxooct-5-enoyl-CoA + H2O + NADP <-> (5Z)-7-carboxy-3-oxohept-5-enoyl-CoA + NADPH + 2 H+ in the cytosol. 3-Oxo-5,6-Dehydrosuberyl-Coa Semialdehyde:Nadp+ Oxidoreductase (EC 1.17.1.7, 1.2.1.91), encoded by csp:WM42_1532.
- 2-Oxepin-2(3H)-ylideneacetyl-CoA -> 2-(1,2-Epoxy-1,2-dihydrophenyl)acetyl-CoA in the cytosol. 2-(1,2-Epoxy-1,2-Dihydrophenyl)Acetyl-Coa Isomerase (EC 5.3.3.18), encoded by csp:WM42_1538.